# Cardiolipin Biosynthesis CL(i-16:0/a-17:0/i-19:0/24:0) (PW436308)

Organism: Mus musculus
Category: Metabolic
Propagated by homology from PW375117

## Description
Cardiolipin (CL) is an important component of the inner mitochondrial membrane where it constitutes about 20% of the total lipid composition. It is essential for the optimal function of numerous enzymes that are involved in mitochondrial energy metabolism (Wikipedia). Cardiolipin biosynthesis occurs mainly in the mitochondria, but there also exists an alternative synthesis route for CDP-diacylglycerol that takes place in the endoplasmic reticulum. This second route may supplement this pathway. All membrane-localized enzymes are coloured dark green in the image. First, dihydroxyacetone phosphate (or glycerone phosphate) from glycolysis is used by the cytosolic enzyme glycerol-3-phosphate dehydrogenase [NAD(+)] to synthesize sn-glycerol 3-phosphate. Second, the mitochondrial outer membrane enzyme glycerol-3-phosphate acyltransferase esterifies an acyl-group to the sn-1 position of sn-glycerol 3-phosphate to form 1-acyl-sn-glycerol 3-phosphate (lysophosphatidic acid or LPA). Third, the enzyme 1-acyl-sn-glycerol-3-phosphate acyltransferase converts LPA into phosphatidic acid (PA or 1,2-diacyl-sn-glycerol 3-phosphate) by esterifying an acyl-group to the sn-2 position of the glycerol backbone. PA is then transferred to the inner mitochondrial membrane to continue cardiolipin synthesis. Fourth, magnesium-dependent phosphatidate cytidylyltransferase catalyzes the conversion of PA into CDP-diacylglycerol. Fifth, CDP-diacylglycerol--glycerol-3-phosphate 3-phosphatidyltransferase synthesizes phosphatidylglycerophosphate (PGP). Sixth, phosphatidylglycerophosphatase and protein-tyrosine phosphatase dephosphorylates PGP to form phosphatidylglycerol (PG). Last, cardiolipin synthase catalyzes the synthesis of cardiolipin by transferring a phosphatidyl group from a second CDP-diacylglycerol to PG. It requires a divalent metal cation cofactor.

## Proteins
Glycerol-3-phosphate dehydrogenase [NAD(+)], cytoplasmic (Gpd1, P13707); Glycerol-3-phosphate dehydrogenase [NAD(+)], cytoplasmic (Gpd1, Q5DTS5); 1-Acyl-sn-glycerol-3-phosphate acyltransferase epsilon (Agpat5, Q9D1E8); 1-acyl-sn-glycerol-3-phosphate acyltransferase epsilon (Agpat5, Q8CGN6); Phosphatidate cytidylyltransferase 2 (Cds2, Q99L43); Phosphatidate cytidylyltransferase 2 (Cds2, Q6NSU1); CDP-diacylglycerol--glycerol-3-phosphate 3-phosphatidyltransferase, mitochondrial (Pgs1, Q8BHF7); CDP-diacylglycerol--glycerol-3-phosphate 3-phosphatidyltransferase, mitochondrial (Pgs1, Q8R4R7); Phosphatidylglycerophosphatase and protein-tyrosine phosphatase 1 (Ptpmt1, Q66GT5); Phosphatidylglycerophosphatase and protein-tyrosine phosphatase 1 (Ptpmt1, Q9D622); Glycerol-3-phosphate acyltransferase; Cardiolipin synthase

## Genes in the diagram
Gpam, Crls1

## Metabolites
Anteisoheptadecanoyl-CoA; CDP-DG(i-16:0/a-17:0); Coenzyme A; Cytidine monophosphate; Cytidine triphosphate; Dihydroxyacetone phosphate; Glycerol 3-phosphate; Hydrogen Ion; Isohexadecanoyl-CoA; NAD; NADH; PG(16:0/16:0); Phosphate; Pyrophosphate; Water

## Reactions among these elements
1. Dihydroxyacetone phosphate + NADH => Glycerol 3-phosphate + NAD; catalyst: Glycerol-3-phosphate dehydrogenase [NAD(+)], cytoplasmic (Gpd1)